One subsystem of Sphingomonas_sp_MAG_02_testmultiplegenomes (TheMEMOLab/SalmonMicrobialGenomeAtlas_SMGA), a genome-scale metabolic model of an organism or community that the file does not name: 6 reactions and 9 genes.

- Acetyl-CoA + L-glutamate → N-acetyl-L-glutamate(2-) + CoA + H+ in the cytosol. N-acetylglutamate synthase (EC 2.3.1.1), encoded by Sphingomonas_sp._MAG_02__testmultiplegenomes.RAST.CDS.1409 or (Sphingomonas_sp._MAG_02__testmultiplegenomes.RAST.CDS.3186 or Sphingomonas_sp._MAG_02__testmultiplegenomes.RAST.CDS.1835 or Sphingomonas_sp._MAG_02__testmultiplegenomes.RAST.CDS.3473 or Sphingomonas_sp._MAG_02__testmultiplegenomes.RAST.CDS.2512).
- N(2)-acetyl-L-ornithine + H2O ⇌ Acetate + Ornithine in the cytosol. Acetylornithine deacetylase, reversible, encoded by Sphingomonas_sp._MAG_02__testmultiplegenomes.RAST.CDS.1237.
- H+ + Ornithine → CO2 + Putrescine in the cytosol. Ornithine Decarboxylase (EC 4.1.1.17), encoded by Sphingomonas_sp._MAG_02__testmultiplegenomes.RAST.CDS.245.
- S-Adenosylmethioninamine + Putrescine → 5-Methylthioadenosine + H+ + Spermidine in the cytosol. Spermidine Synthase (EC 2.5.1.16), encoded by Sphingomonas_sp._MAG_02__testmultiplegenomes.RAST.CDS.2986.
- 2-acetamido-5-oxopentanoate + NADP+ + phosphate ⇌ N-acetyl-L-gamma-glutamyl phosphate(3-) + H+ + NADPH in the cytosol. N-acetyl-g-glutamyl-phosphate reductase (EC 1.2.1.38), encoded by Sphingomonas_sp._MAG_02__testmultiplegenomes.RAST.CDS.1335.
- L-Glutamate 5-semialdehyde → 1-Pyrroline-5-carboxylate + H2O + H+ in the cytosol. L-Glutamate 5-Semialdehyde Dehydratase (Spontaneous), no gene assigned.

Subsystem: Urea cycle